Reactions with no subsystem in Escherichia coli str. K-12 substr. MG1655
Subsystem of EX_glcr_e10.0-EX_leu__L_e10.0Context_Model (extrevaro/e-merlin), a genome-scale metabolic model of Escherichia coli str. K-12 substr. MG1655. It holds 2 reactions and 5 genes.

1. DsbG:glutathione thiotransferase (DSBGGT)
   Periplasmic disulfide isomerase/thiol-disulphide oxidase (oxidized) + 2 Reduced glutathione => Periplasmic disulfide isomerase/thiol-disulphide oxidase (reduced) + Oxidized glutathione  (periplasm)
   Genes: dsbG

2. Glutaredoxin reductase (GRXR), EC 1.8.4.2
   Glutaredoxin (oxidized) + 2 Reduced glutathione => Glutaredoxin (reduced) + Oxidized glutathione  (cytosol)
   Genes: grxA or grxB or grxD or grxC

Genes: dsbG, grxA, grxB, grxD, grxC